Path2Models BMID000000142557: Glycolysis / Gluconeogenesis
Organism: Chlamydia psittaci WC
22 reactions and 19 genes.
The model assigns no subsystems; reactions are grouped by the KEGG pathway of their KEGG reaction, so a group may be only a fragment of its pathway. Arrows are two-way because the pipeline did not curate directions.

reaction | equation | compartment | EC | gene rule | PMID
MNXR2184_i: D-fructose-1,6-bisphosphate D-glyceraldehyde-3-phosphate-lyase (glycerone-phosphate-forming) | D-fructofuranose 1,6-bisphosphate(4-) <-> D-glyceraldehyde 3-phosphate + glycerone phosphate | intracellular | 4.1.2.13 | B603_0551 | -
MNXR2549_i: D-glyceraldehyde-3-phosphate:NAD+ oxidoreductase (phosphorylating) | H(+) + NADH(2-) + 3-phosphonato-D-glyceroyl phosphate(4-) <-> D-glyceraldehyde 3-phosphate + NAD(+) + phosphate | intracellular | 1.2.1.12, 1.2.1.13, 1.2.1.59 | B603_0132 | -
MNXR5115_i: D-glyceraldehyde-3-phosphate aldose-ketose-isomerase | glycerone phosphate <-> D-glyceraldehyde 3-phosphate | intracellular | 5.3.1.1 | B603_0346 | -
MNXR2550_i: D-glyceraldehyde-3-phosphate:NADP+ oxidoreductase (phosphorylating) | H(+) + 3-phosphonato-D-glyceroyl phosphate(4-) + NADPH <-> NADP(+) + D-glyceraldehyde 3-phosphate + phosphate | intracellular | 1.2.1.13, 1.2.1.59 | B603_0132 | -
MNXR60456_i: enzyme N6-(dihydrolipoyl)lysine:NAD+ oxidoreductase | H(+) + NADH(2-) + Enzyme N6-(lipoyl)lysine <-> dihydrolipoylprotein + NAD(+) | intracellular | 1.8.1.4 | B603_1007 or B603_0247 or B603_0464 or B603_0465 or B603_0363 or B603_0527 or B603_0528 or B603_0529 | -
MNXR15075_i: acetyl-CoA:enzyme N6-(dihydrolipoyl)lysine S-acetyltransferase | dihydrolipoylprotein + acetyl-CoA(4-) <-> CoA + [Dihydrolipoyllysine-residue acetyltransferase] S-acetyldihydrolipoyllysine | intracellular | 2.3.1.12 | B603_0527 or B603_0528 or B603_0529 or B603_1007 | -
MNXR59470_i: R03270 | H(+) + [Dihydrolipoyllysine-residue acetyltransferase] S-acetyldihydrolipoyllysine + Thiamine diphosphate <-> 2-Hydroxyethyl-ThPP + Enzyme N6-(lipoyl)lysine | intracellular | 1.2.4.1 | B603_0528 or B603_0529 or B603_0527 or B603_1007 | -
MNXR59103_i: pyruvate:thiamin diphosphate acetaldehydetransferase (decarboxylating) | H(+) + H(+) + pyruvate + Thiamine diphosphate <-> CO(2) + 2-Hydroxyethyl-ThPP | intracellular | 1.2.4.1, 2.2.1.6, 4.1.1.1 | B603_0528 or B603_0529 or B603_0527 or B603_1007 | -
MNXR55831_i: GTP:oxaloacetate carboxy-lyase (adding GTP;phosphoenolpyruvate-forming) | H(+) + oxaloacetate + GTP <-> CO(2) + GDP(2-) + phosphoenolpyruvate | intracellular | 4.1.1.32 | B603_0988 | -
MNXR57656_i: ITP:oxaloacetate carboxy-lyase (adding ITP; phosphoenolpyruvate-forming) | H(+) + CO(2) + phosphoenolpyruvate + IDP <-> ITP(3-) + oxaloacetate | intracellular | 4.1.1.32, 4.1.1.49 | B603_0988 | -
MNXR4383_i: ATP:oxaloacetate carboxy-lyase (transphosphorylating;phosphoenolpyruvate-forming) | CO(2) + ADP + phosphoenolpyruvate <-> ATP + oxaloacetate | intracellular | 4.1.1.49 | B603_0988 | -
MNXR56605_i: pyruvate:ferredoxin 2-oxidoreductase (CoA-acetylating) | H(+) + CO(2) + reduced ferredoxin + acetyl-CoA(4-) <-> CoA + oxidized ferredoxin + pyruvate | intracellular | 1.2.7.-, 1.2.7.1 | B603_0527 or B603_0528 or B603_0529 or B603_1007 | -
MNXR4545_i: ATP:pyruvate 2-O-phosphotransferase | pyruvate + ATP <-> H(+) + ADP + phosphoenolpyruvate | intracellular | 2.7.1.40 | B603_0730 or B603_0138 | -
MNXR1898_i: 2-phospho-D-glycerate hydro-lyase (phosphoenolpyruvate-forming) | H2O + phosphoenolpyruvate <-> 2-phospho-D-glycerate | intracellular | 4.2.1.11 | B603_1039 | -
MNXR4195_i: 2-Phospho-D-glycerate 2,3-phosphomutase | 3-phospho-D-glycerate <-> 2-phospho-D-glycerate | intracellular | 5.4.2.1, 5.4.2.4 | B603_0974 | -
MNXR39694_i: ATP:D-fructose-6-phosphate 1-phosphotransferase | H(+) + D-fructofuranose 1,6-bisphosphate(4-) + ADP <-> ATP + beta-D-fructofuranose 6-phosphate(2-) | intracellular | 2.7.1.11 | B603_0658 | -
MNXR35757_i: alpha-D-Glucose 6-phosphate ketol-isomerase | beta-D-fructofuranose 6-phosphate(2-) <-> alpha-D-glucose 6-phosphate(2-) | intracellular | 5.3.1.9 | B603_0791 | -
MNXR6501_i: alpha-D-Glucose 6-phosphate ketol-isomerase | alpha-D-glucose 6-phosphate(2-) <-> beta-D-glucose 6-phosphate(2-) | intracellular | 5.1.3.15, 5.3.1.9 | B603_0791 | -
MNXR31472_i: D-glucose-6-phosphate aldose-ketose-isomerase | beta-D-fructofuranose 6-phosphate(2-) <-> beta-D-glucose 6-phosphate(2-) | intracellular | 5.3.1.9 | B603_0791 | -
MNXR39683_i: D-Fructose-1,6-bisphosphate 1-phosphohydrolase | H2O + D-fructofuranose 1,6-bisphosphate(4-) <-> beta-D-fructofuranose 6-phosphate(2-) + phosphate | intracellular | 3.1.3.11 | B603_0658 | -
MNXR39702_i: ADP:D-fructose-6-phosphate 1-phosphotransferase | H(+) + AMP + D-fructofuranose 1,6-bisphosphate(4-) <-> ADP + beta-D-fructofuranose 6-phosphate(2-) | intracellular | 2.7.1.146 | B603_0658 | -
MNXR4189_i: ATP:3-phospho-D-glycerate 1-phosphotransferase | 3-phosphonato-D-glyceroyl phosphate(4-) + ADP <-> 3-phospho-D-glycerate + ATP | intracellular | 2.7.2.3 | B603_0075 | -

Genes: B603_0551, B603_0528, B603_0529, B603_0527, B603_1007, B603_0730, B603_0138, B603_1039, B603_0974, B603_0132, B603_0346, B603_0658, B603_0791, B603_0247, B603_0464, B603_0465, B603_0363, B603_0075, B603_0988